HeartModel (csbl/Jenior_RIPTiDe_2020): Biomass (part 2 of 2)
Organism: Homo sapiens
37 reactions and 17 genes.

14. RCR14162
   0.0005 (10Z)-heptadecenoyl-CoA + 0.0005 (11Z)-docosenoyl-CoA + 0.0005 (11Z)-eicosenoyl-CoA + 0.0005 (11Z,14Z)-eicosadienoyl-CoA + 0.0005 (11Z,14Z,17Z)-eicosatrienoyl-CoA + 0.0005 (13Z)-docosenoyl-CoA + 0.0005 (13Z)-eicosenoyl-CoA + 0.0005 (13Z)-octadecenoyl-CoA + 0.0005 (13Z,16Z)-docosadienoyl-CoA + 0.0005 (15Z)-tetracosenoyl-CoA + 0.0055 (4Z,7Z,10Z,13Z,16Z)-docosapentaenoyl-CoA + 0.0931 (4Z,7Z,10Z,13Z,16Z,19Z)-docosahexaenoyl-CoA + 0.0005 (5Z,8Z,11Z)-eicosatrienoyl-CoA + 0.0286 (5Z,8Z,11Z,14Z,17Z)-eicosapentaenoyl-CoA + 0.0005 (6Z,9Z)-octadecadienoyl-CoA + 0.0025 (6Z,9Z,12Z,15Z)-octadecatetraenoyl-CoA + 0.0005 (6Z,9Z,12Z,15Z,18Z)-tetracosapentaenoyl-CoA + 0.0005 (6Z,9Z,12Z,15Z,18Z,21Z)-tetracosahexaenoyl-CoA + 0.0005 (7Z)-octadecenoyl-CoA + 0.0005 (7Z)-tetradecenoyl-CoA + 0.0043 (7Z,10Z,13Z,16Z)-docosatetraenoyl-CoA + 0.0329 (7Z,10Z,13Z,16Z,19Z)-docosapentaenoyl-CoA + 0.0005 (8Z,11Z)-eicosadienoyl-CoA + 0.0174 (8Z,11Z,14Z,17Z)-eicosatetraenoyl-CoA + 0.0005 (9E)-octadecenoyl-CoA + 0.0005 (9E)-tetradecenoyl-CoA + 0.0005 (9Z,12Z,15Z,18Z)-tetracosatetraenoyl-CoA + 0.0005 (9Z,12Z,15Z,18Z,21Z)-tetracosapentaenoyl-CoA + 0.0005 10,13,16,19-docosatetraenoyl-CoA + 0.0005 10,13,16-docosatrienoyl-CoA + 0.0005 12,15,18,21-tetracosatetraenoyl-CoA + 0.0005 13,16,19-docosatrienoyl-CoA + 0.0005 5-tetradecenoyl-CoA + 0.0058 7-hexadecenoyl-CoA + 0.0005 9-eicosenoyl-CoA + 0.0005 9-heptadecenoyl-CoA + 0.2005 arachidonyl-CoA + 0.0131 cis-vaccenoyl-CoA + 0.0089 dihomo-gamma-linolenoyl-CoA + 0.0005 docosanoyl-CoA + 0.0005 eicosanoyl-CoA + 0.0011 gamma-linolenoyl-CoA + 0.0005 heneicosanoyl-CoA + 0.0005 heptadecanoyl-CoA + 0.0005 hexacosanoyl-CoA + 0.0005 hexacosenoyl-CoA + 0.0005 lauroyl-CoA + 0.0035 linolenoyl-CoA + 0.0177 linoleoyl-CoA + 0.0055 myristoyl-CoA + 0.0005 nonadecanoyl-CoA + 0.0323 oleoyl-CoA + 0.0005 palmitoleoyl-CoA + 0.0337 palmitoyl-CoA + 0.0005 pentadecanoyl-CoA + 0.4731 stearoyl-CoA + 0.0005 tetracosanoyl-CoA + 0.0005 tricosanoyl-CoA + 0.0005 tridecanoyl-CoA → acyl-CoA-LD-PS pool  (cytosol)

15. RCR14163
   0.0005 (10Z)-heptadecenoyl-CoA + 0.0005 (11Z)-docosenoyl-CoA + 0.0005 (11Z)-eicosenoyl-CoA + 0.0005 (11Z,14Z)-eicosadienoyl-CoA + 0.0005 (11Z,14Z,17Z)-eicosatrienoyl-CoA + 0.0005 (13Z)-docosenoyl-CoA + 0.0005 (13Z)-eicosenoyl-CoA + 0.0005 (13Z)-octadecenoyl-CoA + 0.0005 (13Z,16Z)-docosadienoyl-CoA + 0.0005 (15Z)-tetracosenoyl-CoA + 0.0124 (4Z,7Z,10Z,13Z,16Z)-docosapentaenoyl-CoA + 0.0269 (4Z,7Z,10Z,13Z,16Z,19Z)-docosahexaenoyl-CoA + 0.0005 (5Z,8Z,11Z)-eicosatrienoyl-CoA + 0.0043 (5Z,8Z,11Z,14Z,17Z)-eicosapentaenoyl-CoA + 0.0005 (6Z,9Z)-octadecadienoyl-CoA + 0.0027 (6Z,9Z,12Z,15Z)-octadecatetraenoyl-CoA + 0.0005 (6Z,9Z,12Z,15Z,18Z)-tetracosapentaenoyl-CoA + 0.0005 (6Z,9Z,12Z,15Z,18Z,21Z)-tetracosahexaenoyl-CoA + 0.0005 (7Z)-octadecenoyl-CoA + 0.0005 (7Z)-tetradecenoyl-CoA + 0.0031 (7Z,10Z,13Z,16Z)-docosatetraenoyl-CoA + 0.0101 (7Z,10Z,13Z,16Z,19Z)-docosapentaenoyl-CoA + 0.0005 (8Z,11Z)-eicosadienoyl-CoA + 0.0179 (8Z,11Z,14Z,17Z)-eicosatetraenoyl-CoA + 0.0005 (9E)-octadecenoyl-CoA + 0.0005 (9E)-tetradecenoyl-CoA + 0.0005 (9Z,12Z,15Z,18Z)-tetracosatetraenoyl-CoA + 0.0005 (9Z,12Z,15Z,18Z,21Z)-tetracosapentaenoyl-CoA + 0.0005 10,13,16,19-docosatetraenoyl-CoA + 0.0005 10,13,16-docosatrienoyl-CoA + 0.0005 12,15,18,21-tetracosatetraenoyl-CoA + 0.0005 13,16,19-docosatrienoyl-CoA + 0.0005 5-tetradecenoyl-CoA + 0.0053 7-hexadecenoyl-CoA + 0.0005 9-eicosenoyl-CoA + 0.0005 9-heptadecenoyl-CoA + 0.2118 arachidonyl-CoA + 0.0266 cis-vaccenoyl-CoA + 0.0228 dihomo-gamma-linolenoyl-CoA + 0.0005 docosanoyl-CoA + 0.0005 eicosanoyl-CoA + 0.0012 gamma-linolenoyl-CoA + 0.0005 heneicosanoyl-CoA + 0.0005 heptadecanoyl-CoA + 0.0005 hexacosanoyl-CoA + 0.0005 hexacosenoyl-CoA + 0.0005 lauroyl-CoA + 0.0019 linolenoyl-CoA + 0.0678 linoleoyl-CoA + 0.0056 myristoyl-CoA + 0.0005 nonadecanoyl-CoA + 0.136 oleoyl-CoA + 0.0005 palmitoleoyl-CoA + 0.0678 palmitoyl-CoA + 0.0005 pentadecanoyl-CoA + 0.3553 stearoyl-CoA + 0.0005 tetracosanoyl-CoA + 0.0005 tricosanoyl-CoA + 0.0005 tridecanoyl-CoA → acyl-CoA-LD-PI pool  (cytosol)

16. RCR14164
   0.002 (10Z)-heptadecenoyl-CoA + 0.002 (11Z)-docosenoyl-CoA + 0.002 (11Z)-eicosenoyl-CoA + 0.002 (11Z,14Z)-eicosadienoyl-CoA + 0.002 (11Z,14Z,17Z)-eicosatrienoyl-CoA + 0.002 (13Z)-docosenoyl-CoA + 0.002 (13Z)-eicosenoyl-CoA + 0.002 (13Z)-octadecenoyl-CoA + 0.002 (13Z,16Z)-docosadienoyl-CoA + 0.002 (15Z)-tetracosenoyl-CoA + 0.002 (4Z,7Z,10Z,13Z,16Z)-docosapentaenoyl-CoA + 0.003 (4Z,7Z,10Z,13Z,16Z,19Z)-docosahexaenoyl-CoA + 0.002 (5Z,8Z,11Z)-eicosatrienoyl-CoA + 0.0068 (5Z,8Z,11Z,14Z,17Z)-eicosapentaenoyl-CoA + 0.002 (6Z,9Z)-octadecadienoyl-CoA + 0.002 (6Z,9Z,12Z,15Z)-octadecatetraenoyl-CoA + 0.002 (6Z,9Z,12Z,15Z,18Z)-tetracosapentaenoyl-CoA + 0.002 (6Z,9Z,12Z,15Z,18Z,21Z)-tetracosahexaenoyl-CoA + 0.002 (7Z)-octadecenoyl-CoA + 0.002 (7Z)-tetradecenoyl-CoA + 0.002 (7Z,10Z,13Z,16Z)-docosatetraenoyl-CoA + 0.002 (7Z,10Z,13Z,16Z,19Z)-docosapentaenoyl-CoA + 0.002 (8Z,11Z)-eicosadienoyl-CoA + 0.002 (8Z,11Z,14Z,17Z)-eicosatetraenoyl-CoA + 0.002 (9E)-octadecenoyl-CoA + 0.002 (9E)-tetradecenoyl-CoA + 0.002 (9Z,12Z,15Z,18Z)-tetracosatetraenoyl-CoA + 0.002 (9Z,12Z,15Z,18Z,21Z)-tetracosapentaenoyl-CoA + 0.002 10,13,16,19-docosatetraenoyl-CoA + 0.002 10,13,16-docosatrienoyl-CoA + 0.002 12,15,18,21-tetracosatetraenoyl-CoA + 0.002 13,16,19-docosatrienoyl-CoA + 0.002 5-tetradecenoyl-CoA + 0.0358 7-hexadecenoyl-CoA + 0.002 9-eicosenoyl-CoA + 0.002 9-heptadecenoyl-CoA + 0.0136 arachidonyl-CoA + 0.0453 cis-vaccenoyl-CoA + 0.002 dihomo-gamma-linolenoyl-CoA + 0.002 docosanoyl-CoA + 0.002 eicosanoyl-CoA + 0.002 gamma-linolenoyl-CoA + 0.002 heneicosanoyl-CoA + 0.002 heptadecanoyl-CoA + 0.002 hexacosanoyl-CoA + 0.002 hexacosenoyl-CoA + 0.002 lauroyl-CoA + 0.0075 linolenoyl-CoA + 0.025 linoleoyl-CoA + 0.011 myristoyl-CoA + 0.002 nonadecanoyl-CoA + 0.061 oleoyl-CoA + 0.002 palmitoleoyl-CoA + 0.557 palmitoyl-CoA + 0.002 pentadecanoyl-CoA + 0.138 stearoyl-CoA + 0.002 tetracosanoyl-CoA + 0.002 tricosanoyl-CoA + 0.002 tridecanoyl-CoA → acyl-CoA-LD-SM pool  (cytosol)

17. RCR14165
   0.0001 (10Z)-heptadecenoyl-CoA + 0.0001 (11Z)-docosenoyl-CoA + 0.0001 (11Z)-eicosenoyl-CoA + 0.0001 (11Z,14Z)-eicosadienoyl-CoA + 0.0001 (11Z,14Z,17Z)-eicosatrienoyl-CoA + 0.0001 (13Z)-docosenoyl-CoA + 0.0001 (13Z)-eicosenoyl-CoA + 0.0001 (13Z)-octadecenoyl-CoA + 0.0001 (13Z,16Z)-docosadienoyl-CoA + 0.0001 (15Z)-tetracosenoyl-CoA + 0.0016 (4Z,7Z,10Z,13Z,16Z)-docosapentaenoyl-CoA + 0.0081 (4Z,7Z,10Z,13Z,16Z,19Z)-docosahexaenoyl-CoA + 0.0001 (5Z,8Z,11Z)-eicosatrienoyl-CoA + 0.0003 (5Z,8Z,11Z,14Z,17Z)-eicosapentaenoyl-CoA + 0.0001 (6Z,9Z)-octadecadienoyl-CoA + 0.0025 (6Z,9Z,12Z,15Z)-octadecatetraenoyl-CoA + 0.0001 (6Z,9Z,12Z,15Z,18Z)-tetracosapentaenoyl-CoA + 0.0001 (6Z,9Z,12Z,15Z,18Z,21Z)-tetracosahexaenoyl-CoA + 0.0001 (7Z)-octadecenoyl-CoA + 0.0001 (7Z)-tetradecenoyl-CoA + 0.0032 (7Z,10Z,13Z,16Z)-docosatetraenoyl-CoA + 0.0018 (7Z,10Z,13Z,16Z,19Z)-docosapentaenoyl-CoA + 0.0001 (8Z,11Z)-eicosadienoyl-CoA + 0.0001 (8Z,11Z,14Z,17Z)-eicosatetraenoyl-CoA + 0.0001 (9E)-octadecenoyl-CoA + 0.0001 (9E)-tetradecenoyl-CoA + 0.0001 (9Z,12Z,15Z,18Z)-tetracosatetraenoyl-CoA + 0.0001 (9Z,12Z,15Z,18Z,21Z)-tetracosapentaenoyl-CoA + 0.0001 10,13,16,19-docosatetraenoyl-CoA + 0.0001 10,13,16-docosatrienoyl-CoA + 0.0001 12,15,18,21-tetracosatetraenoyl-CoA + 0.0001 13,16,19-docosatrienoyl-CoA + 0.0001 5-tetradecenoyl-CoA + 0.0229 7-hexadecenoyl-CoA + 0.0001 9-eicosenoyl-CoA + 0.0001 9-heptadecenoyl-CoA + 0.0521 arachidonyl-CoA + 0.0217 cis-vaccenoyl-CoA + 0.0023 dihomo-gamma-linolenoyl-CoA + 0.0001 docosanoyl-CoA + 0.0001 eicosanoyl-CoA + 0.003 gamma-linolenoyl-CoA + 0.0001 heneicosanoyl-CoA + 0.0001 heptadecanoyl-CoA + 0.0001 hexacosanoyl-CoA + 0.0001 hexacosenoyl-CoA + 0.0001 lauroyl-CoA + 0.0119 linolenoyl-CoA + 0.281 linoleoyl-CoA + 0.0024 myristoyl-CoA + 0.0001 nonadecanoyl-CoA + 0.4226 oleoyl-CoA + 0.0001 palmitoleoyl-CoA + 0.12 palmitoyl-CoA + 0.0001 pentadecanoyl-CoA + 0.0384 stearoyl-CoA + 0.0001 tetracosanoyl-CoA + 0.0001 tricosanoyl-CoA + 0.0001 tridecanoyl-CoA → acyl-CoA-bile-PC pool  (cytosol)

18. RCR14166
   0.0001 1-acylglycerol-3P-10,13,16,19-doco + 0.0001 1-acylglycerol-3P-10,13,16-docosa + 0.0001 1-acylglycerol-3P-10-heptade + 0.0001 1-acylglycerol-3P-11,14,17-eico + 0.0001 1-acylglycerol-3P-11,14-eicosa + 0.0001 1-acylglycerol-3P-11-docose + 0.0001 1-acylglycerol-3P-11-eico + 0.0001 1-acylglycerol-3P-12,15,18,21-tetra + 0.0001 1-acylglycerol-3P-13,16,19-doco + 0.0001 1-acylglycerol-3P-13,16-docosa + 0.0001 1-acylglycerol-3P-13-docose + 0.0001 1-acylglycerol-3P-13-eicose + 0.0001 1-acylglycerol-3P-13-octade + 0.0001 1-acylglycerol-3P-15-tetra + 0.0081 1-acylglycerol-3P-4,7,10,13,16,19-doco + 0.0016 1-acylglycerol-3P-4,7,10,13,16-docosa + 0.0003 1-acylglycerol-3P-5,8,11,14,17-eico + 0.0001 1-acylglycerol-3P-5,8,11-eico + 0.0001 1-acylglycerol-3P-5-tetrade + 0.0001 1-acylglycerol-3P-6,9,12,15,18,21-tetra + 0.0001 1-acylglycerol-3P-6,9,12,15,18-tetraco + 0.0025 1-acylglycerol-3P-6,9,12,15-octa + 0.0001 1-acylglycerol-3P-6,9-octa + 0.0018 1-acylglycerol-3P-7,10,13,16,19-docosa + 0.0032 1-acylglycerol-3P-7,10,13,16-docosa + 0.0229 1-acylglycerol-3P-7-hexade + 0.0001 1-acylglycerol-3P-7-octade + 0.0001 1-acylglycerol-3P-7-tetrade + 0.0001 1-acylglycerol-3P-8,11,14,17-eico + 0.0001 1-acylglycerol-3P-8,11-eico + 0.0001 1-acylglycerol-3P-9,12,15,18,21-tetra + 0.0001 1-acylglycerol-3P-9,12,15,18-tetraco + 0.0001 1-acylglycerol-3P-9-eicose + 0.0001 1-acylglycerol-3P-9-heptade + 0.0001 1-acylglycerol-3P-9-octade + 0.0001 1-acylglycerol-3P-9-tetrade + 0.0521 1-acylglycerol-3P-arach + 0.0217 1-acylglycerol-3P-cis-vac + 0.0023 1-acylglycerol-3P-dihomo-gamma + 0.0001 1-acylglycerol-3P-docosa + 0.0001 1-acylglycerol-3P-eico + 0.003 1-acylglycerol-3P-gamma-lin + 0.0001 1-acylglycerol-3P-heneico + 0.0001 1-acylglycerol-3P-heptade + 0.0001 1-acylglycerol-3P-hexacosa + 0.0001 1-acylglycerol-3P-hexecose + 0.0001 1-acylglycerol-3P-laur + 0.281 1-acylglycerol-3P-lin + 0.0119 1-acylglycerol-3P-linolen + 0.0024 1-acylglycerol-3P-myrist + 0.0001 1-acylglycerol-3P-nanode + 0.4226 1-acylglycerol-3P-ol + 0.12 1-acylglycerol-3P-palm + 0.0001 1-acylglycerol-3P-palmn + 0.0001 1-acylglycerol-3P-pentade + 0.0384 1-acylglycerol-3P-stea + 0.0001 1-acylglycerol-3P-tetraco + 0.0001 1-acylglycerol-3P-trico + 0.0001 1-acylglycerol-3P-tridec → 1-acylglycerol-3P-bile-PC pool  (cytosol)

19. RCR14173
   0.002 (10Z)-heptadecenoic acid + 0.002 (11Z,14Z)-eicosadienoic acid + 0.002 (11Z,14Z,17Z)-eicosatrienoic acid + 0.002 (13Z)-eicosenoic acid + 0.002 (13Z)-octadecenoic acid + 0.002 (13Z,16Z)-docosadienoic acid + 0.002 (4Z,7Z,10Z,13Z,16Z)-DPA + 0.002 (6Z,9Z)-octadecadienoic acid + 0.002 (6Z,9Z,12Z,15Z,18Z)-TPA + 0.002 (6Z,9Z,12Z,15Z,18Z,21Z)-THA + 0.002 (7Z)-octadecenoic acid + 0.002 (7Z)-tetradecenoic acid + 0.002 (9E)-tetradecenoic acid + 0.002 (9Z,12Z,15Z,18Z)-TTA + 0.002 (9Z,12Z,15Z,18Z,21Z)-TPA + 0.002 10,13,16,19-docosatetraenoic acid + 0.002 10,13,16-docosatriynoic acid + 0.002 12,15,18,21-tetracosatetraenoic acid + 0.002 13,16,19-docosatrienoic acid + 0.002 7-palmitoleic acid + 0.002 8,11-eicosadienoic acid + 0.002 9-eicosenoic acid + 0.002 9-heptadecylenic acid + 0.002 adrenic acid + 0.0136 arachidonate + 0.002 behenic acid + 0.002 cerotic acid + 0.002 cis-cetoleic acid + 0.002 cis-erucic acid + 0.002 cis-gondoic acid + 0.0453 cis-vaccenic acid + 0.003 DHA + 0.002 dihomo-gamma-linolenate + 0.002 DPA + 0.002 eicosanoate + 0.002 elaidate + 0.0068 EPA + 0.002 gamma-linolenate + 0.002 henicosanoic acid + 0.002 lauric acid + 0.002 lignocerate + 0.025 linoleate + 0.0075 linolenate + 0.002 margaric acid + 0.002 mead acid + 0.011 myristic acid + 0.002 nervonic acid + 0.002 nonadecylic acid + 0.061 oleate + 0.002 omega-3-arachidonic acid + 0.557 palmitate + 0.0358 palmitolate + 0.002 pentadecylic acid + 0.002 physeteric acid + 0.138 stearate + 0.002 stearidonic acid + 0.002 tricosanoic acid + 0.002 tridecylic acid + 0.002 ximenic acid → fatty acid-LD-SM pool  (cytosol)

20. RCR14461
   297 ATP + 3 glycyl-tRNA(gly) + 396 H2O + 15 L-alanyl-tRNA(ala) + 4 L-arginyl-tRNA(arg) + 7 L-aspartyl-tRNA(asp) + 6 L-glutaminyl-tRNA(gln) + 5 L-glutamyl-tRNA(glu) + L-histidyl-tRNA(his) + 11 L-leucyl-tRNA(leu) + 6 L-lysyl-tRNA(lys) + 3 L-methionyl-tRNA(met) + 4 L-phenylalanyl-tRNA(phe) + 3 L-prolyl-tRNA(pro) + 12 L-seryl-tRNA(ser) + 5 L-threonyl-tRNA(thr) + 3 L-tryptophanyl-tRNA(trp) + 2 L-tyrosyl-tRNA(tyr) + 9 L-valyl-tRNA(val) → 297 ADP + apoC3 + 297 Pi + 15 tRNA(ala) + 4 tRNA(arg) + 7 tRNA(asp) + 6 tRNA(gln) + 5 tRNA(glu) + 3 tRNA(gly) + tRNA(his) + 11 tRNA(leu) + 6 tRNA(lys) + 3 tRNA(met) + 4 tRNA(phe) + 3 tRNA(pro) + 12 tRNA(ser) + 5 tRNA(thr) + 3 tRNA(trp) + 2 tRNA(tyr) + 9 tRNA(val)  (cytosol)

21. RCR10590
   apoC3 + 49 ATP + 49 H2O → 49 ADP + 15 alanine + 4 arginine + 7 aspartate + 5 glutamate + 6 glutamine + 3 glycine + histidine + 11 leucine + 6 lysine + 3 methionine + 4 phenylalanine + 49 Pi + 3 proline + 12 serine + 5 threonine + 3 tryptophan + 2 tyrosine + 9 valine  (cytosol)

22. RCR14467
   951 ATP + 18 glycyl-tRNA(gly) + 1268 H2O + 39 L-alanyl-tRNA(ala) + 34 L-arginyl-tRNA(arg) + L-asparaginyl-tRNA(asn) + 11 L-aspartyl-tRNA(asp) + 2 L-cysteinyl-tRNA(cys) + 32 L-glutaminyl-tRNA(gln) + 40 L-glutamyl-tRNA(glu) + 2 L-histidyl-tRNA(his) + 2 L-isoleucyl-tRNA(ile) + 41 L-leucyl-tRNA(leu) + 13 L-lysyl-tRNA(lys) + 8 L-methionyl-tRNA(met) + 4 L-phenylalanyl-tRNA(phe) + 8 L-prolyl-tRNA(pro) + 14 L-seryl-tRNA(ser) + 12 L-threonyl-tRNA(thr) + 8 L-tryptophanyl-tRNA(trp) + 4 L-tyrosyl-tRNA(tyr) + 24 L-valyl-tRNA(val) → 951 ADP + apoE + 951 Pi + 39 tRNA(ala) + 34 tRNA(arg) + tRNA(asn) + 11 tRNA(asp) + 2 tRNA(cys) + 32 tRNA(gln) + 40 tRNA(glu) + 18 tRNA(gly) + 2 tRNA(his) + 2 tRNA(ile) + 41 tRNA(leu) + 13 tRNA(lys) + 8 tRNA(met) + 4 tRNA(phe) + 8 tRNA(pro) + 14 tRNA(ser) + 12 tRNA(thr) + 8 tRNA(trp) + 4 tRNA(tyr) + 24 tRNA(val)  (cytosol)

23. RCR10592
   apoE + 158 ATP + 158 H2O → 158 ADP + 39 alanine + 34 arginine + asparagine + 11 aspartate + 2 cysteine + 40 glutamate + 32 glutamine + 18 glycine + 2 histidine + 2 isoleucine + 41 leucine + 13 lysine + 8 methionine + 4 phenylalanine + 158 Pi + 8 proline + 14 serine + 12 threonine + 8 tryptophan + 4 tyrosine + 24 valine  (cytosol)

24. RCR14468, EC 3.4.24.19
   801 ATP + 11 glycyl-tRNA(gly) + 1068 H2O + 23 L-alanyl-tRNA(ala) + 17 L-arginyl-tRNA(arg) + 5 L-asparaginyl-tRNA(asn) + 16 L-aspartyl-tRNA(asp) + 19 L-glutaminyl-tRNA(gln) + 30 L-glutamyl-tRNA(glu) + 6 L-histidyl-tRNA(his) + 41 L-leucyl-tRNA(leu) + 22 L-lysyl-tRNA(lys) + 4 L-methionyl-tRNA(met) + 8 L-phenylalanyl-tRNA(phe) + 10 L-prolyl-tRNA(pro) + 16 L-seryl-tRNA(ser) + 12 L-threonyl-tRNA(thr) + 5 L-tryptophanyl-tRNA(trp) + 7 L-tyrosyl-tRNA(tyr) + 15 L-valyl-tRNA(val) → 801 ADP + apoA1 + 801 Pi + 23 tRNA(ala) + 17 tRNA(arg) + 5 tRNA(asn) + 16 tRNA(asp) + 19 tRNA(gln) + 30 tRNA(glu) + 11 tRNA(gly) + 6 tRNA(his) + 41 tRNA(leu) + 22 tRNA(lys) + 4 tRNA(met) + 8 tRNA(phe) + 10 tRNA(pro) + 16 tRNA(ser) + 12 tRNA(thr) + 5 tRNA(trp) + 7 tRNA(tyr) + 15 tRNA(val)  (cytosol)
   Genes: BMP1

25. RCR10593
   apoA1 + 133 ATP + 133 H2O → 133 ADP + 23 alanine + 17 arginine + 5 asparagine + 16 aspartate + 30 glutamate + 19 glutamine + 11 glycine + 6 histidine + 41 leucine + 22 lysine + 4 methionine + 8 phenylalanine + 133 Pi + 10 proline + 16 serine + 12 threonine + 5 tryptophan + 7 tyrosine + 15 valine  (cytosol)

26. RCR14469
   315 ATP + 5 glycyl-tRNA(gly) + 420 H2O + 8 L-alanyl-tRNA(ala) + 3 L-asparaginyl-tRNA(asn) + 7 L-aspartyl-tRNA(asp) + 5 L-cysteinyl-tRNA(cys) + 5 L-glutaminyl-tRNA(gln) + 10 L-glutamyl-tRNA(glu) + L-histidyl-tRNA(his) + 4 L-isoleucyl-tRNA(ile) + 6 L-leucyl-tRNA(leu) + 12 L-lysyl-tRNA(lys) + 3 L-methionyl-tRNA(met) + 9 L-phenylalanyl-tRNA(phe) + 3 L-prolyl-tRNA(pro) + 7 L-seryl-tRNA(ser) + 4 L-threonyl-tRNA(thr) + L-tryptophanyl-tRNA(trp) + L-tyrosyl-tRNA(tyr) + 11 L-valyl-tRNA(val) → 315 ADP + 315 Pi + thioredoxin + 8 tRNA(ala) + 3 tRNA(asn) + 7 tRNA(asp) + 5 tRNA(cys) + 5 tRNA(gln) + 10 tRNA(glu) + 5 tRNA(gly) + tRNA(his) + 4 tRNA(ile) + 6 tRNA(leu) + 12 tRNA(lys) + 3 tRNA(met) + 9 tRNA(phe) + 3 tRNA(pro) + 7 tRNA(ser) + 4 tRNA(thr) + tRNA(trp) + tRNA(tyr) + 11 tRNA(val)  (cytosol)

27. RCR10595
   52 ATP + 52 H2O + thioredoxin → 52 ADP + 8 alanine + 3 asparagine + 7 aspartate + 5 cysteine + 10 glutamate + 5 glutamine + 5 glycine + histidine + 4 isoleucine + 6 leucine + 12 lysine + 3 methionine + 9 phenylalanine + 52 Pi + 3 proline + 7 serine + 4 threonine + tryptophan + tyrosine + 11 valine  (cytosol)

28. RCR30526
   0.0001 (10Z)-heptadecenoic acid + 0.0023 (11Z,14Z)-eicosadienoic acid + 0.0003 (11Z,14Z,17Z)-eicosatrienoic acid + 0.0002 (13Z)-eicosenoic acid + 0.003 (13Z)-octadecenoic acid + 0.0001 (13Z,16Z)-docosadienoic acid + 0.0001 (4Z,7Z,10Z,13Z,16Z)-DPA + 0.0001 (6Z,9Z)-octadecadienoic acid + 0.0001 (6Z,9Z,12Z,15Z,18Z)-TPA + 0.0001 (6Z,9Z,12Z,15Z,18Z,21Z)-THA + 0.0001 (7Z)-octadecenoic acid + 0.0004 (7Z)-tetradecenoic acid + 0.0023 (9E)-tetradecenoic acid + 0.0001 (9Z,12Z,15Z,18Z)-TTA + 0.0001 (9Z,12Z,15Z,18Z,21Z)-TPA + 0.0001 10,13,16,19-docosatetraenoic acid + 0.0001 10,13,16-docosatriynoic acid + 0.0001 12,15,18,21-tetracosatetraenoic acid + 0.0001 13,16,19-docosatrienoic acid + 0.0045 7-palmitoleic acid + 0.0002 8,11-eicosadienoic acid + 0.001 9-eicosenoic acid + 0.0037 9-heptadecylenic acid + 0.0008 adrenic acid + 0.0051 arachidonate + 0.0002 behenic acid + 0.0001 cerotic acid + 0.0001 cis-cetoleic acid + 0.0002 cis-erucic acid + 0.0046 cis-gondoic acid + 0.0204 cis-vaccenic acid + 0.0012 DHA + 0.0021 dihomo-gamma-linolenate + 0.0009 DPA + 0.0009 eicosanoate + 0.0001 elaidate + 0.0009 EPA + 0.0005 gamma-linolenate + 0.0001 henicosanoic acid + 0.0061 lauric acid + 0.0001 lignocerate + 0.1573 linoleate + 0.0073 linolenate + 0.0001 margaric acid + 0.0001 mead acid + 0.035 myristic acid + 0.0001 nervonic acid + 0.0001 nonadecylic acid + 0.383 oleate + 0.0004 omega-3-arachidonic acid + 0.2478 palmitate + 0.0395 palmitolate + 0.0039 pentadecylic acid + 0.0001 physeteric acid + 0.0613 stearate + 0.0001 stearidonic acid + 0.0001 tricosanoic acid + 0.0001 tridecylic acid + 0.0001 ximenic acid → NEFA blood pool out  (compartment s)

29. RCR90134
   3 ATP + 0.062 glycyl-tRNA(gly) + 4 H2O + 0.058 L-alanyl-tRNA(ala) + 0.036 L-arginyl-tRNA(arg) + 0.078 L-asparaginyl-tRNA(asn) + 0.078 L-aspartyl-tRNA(asp) + 0.015 L-cysteinyl-tRNA(cys) + 0.086 L-glutaminyl-tRNA(gln) + 0.086 L-glutamyl-tRNA(glu) + 0.021 L-histidyl-tRNA(his) + 0.042 L-isoleucyl-tRNA(ile) + 0.085 L-leucyl-tRNA(leu) + 0.055 L-lysyl-tRNA(lys) + 0.014 L-methionyl-tRNA(met) + 0.039 L-phenylalanyl-tRNA(phe) + 0.043 L-prolyl-tRNA(pro) + 0.057 L-seryl-tRNA(ser) + 0.048 L-threonyl-tRNA(thr) + 0.008 L-tryptophanyl-tRNA(trp) + 0.02 L-tyrosyl-tRNA(tyr) + 0.069 L-valyl-tRNA(val) → 3 ADP + 3 Pi + 0.058 tRNA(ala) + 0.036 tRNA(arg) + 0.078 tRNA(asn) + 0.078 tRNA(asp) + 0.015 tRNA(cys) + 0.086 tRNA(gln) + 0.086 tRNA(glu) + 0.062 tRNA(gly) + 0.021 tRNA(his) + 0.042 tRNA(ile) + 0.085 tRNA(leu) + 0.055 tRNA(lys) + 0.014 tRNA(met) + 0.039 tRNA(phe) + 0.043 tRNA(pro) + 0.057 tRNA(ser) + 0.048 tRNA(thr) + 0.008 tRNA(trp) + 0.02 tRNA(tyr) + 0.069 tRNA(val) + protein  (cytosol)
   Genes: EIF4E
   Evidence: PMID 3654750, 7579035

30. RCR90154
   UDP-glucose → UDP + glycogen storage pool  (cytosol)
   Evidence: PMID 19607853

31. RCR90185
   0.001 (R)-3-hydroxybutanoate [cytosol] + 0.001 3-methyl-2-oxobutyrate [cytosol] + 0.001 3-phospho-D-glycerate [cytosol] + 0.002 4-aminobutyrate [cytosol] + 0.004 ADP [cytosol] + 0.004 AKG [cytosol] + 0.001 AMP [cytosol] + 0.038 ascorbate [cytosol] + 0.088 beta-alanine [cytosol] + 0.001 beta-D-glucose-6-phosphate [cytosol] + 0.001 betaine [cytosol] + 0.002 cAMP [cytosol] + 0.001 carnosine [cytosol] + 0.001 CDP [cytosol] + 0.002 choline [cytosol] + 0.001 cis-aconitate [cytosol] + 0.015 citrate [cytosol] + 0.005 citrulline [cytosol] + 0.001 CMP [cytosol] + 0.001 CoA [cytosol] + 0.004 creatine [cytosol] + 0.001 creatinine [cytosol] + 0.002 D-gluconic acid [cytosol] + 0.001 DHAP [cytosol] + 0.001 erythrose-4-phosphate [cytosol] + 0.001 folate [cytosol] + 0.001 fructose-1,6-bisphosphate [cytosol] + 0.001 fructose-6-phosphate [cytosol] + 0.003 fumarate [cytosol] + 0.001 GDP [cytosol] + 0.001 glucose-1-phosphate [cytosol] + 0.001 GMP [cytosol] + 0.49 GSH [cytosol] + 0.034 GSSG [cytosol] + 0.004 homocysteine [cytosol] + 0.001 isocitrate [cytosol] + 0.002 L-cystathionine [cytosol] + 0.047 L-lactate [cytosol] + 0.01 malate [cytosol] + 0.022 NAD+ [cytosol] + 0.002 NADP+ [cytosol] + 0.008 ornithine [cytosol] + 0.001 PEP [cytosol] + 0.002 PRPP [cytosol] + 0.001 putrescine [cytosol] + 0.001 pyridoxal-phosphate [cytosol] + 0.001 ribose-5-phosphate [cytosol] + 0.001 ribulose-5-phosphate [cytosol] + 0.002 SAH [cytosol] + 0.003 SAM [cytosol] + 0.001 sedoheptulose-7-phosphate [cytosol] + 0.002 sn-glycerol-3-phosphate [cytosol] + 0.001 spermidine [cytosol] + 0.001 spermine [cytosol] + 0.002 succinate [cytosol] + 0.16 taurine [cytosol] + 0.001 THF [cytosol] + 0.001 trans-4-hydroxy-L-proline [cytosol] + 0.003 ubiquinol [mitochondrion] + 0.005 ubiquinone [mitochondrion] + 0.001 UDP [cytosol] + 0.001 UMP [cytosol] → misc biomass metabolites [cytosol]
   Evidence: PMID 9737721, 24183824, 23211517, 14757233

32. RCR14835
   0.19 1,2-diacylglycerol-LD-TAG pool + 0.0014 1-acyl-PE pool + 0.0024 1-radyl-2-acyl-sn-glycero-3-phosphocholine + 0.0006 2-lysolecithin pool + 0.005 cholesterol + 0.34 cholesterol-ester pool + 0.005 fatty acid-LD-TG1 pool + 0.0008 O-1-alk-1-enyl-2-acyl-sn-glycero-3-phosphoethanolamine + 0.0092 PC-LD pool + 0.0034 PE-LD pool + 0.0016 PI pool + 0.0002 PS-LD pool + 0.0004 SM pool + 0.44 TAG-LD pool → lipid droplet  (cytosol)
   Genes: PLIN1 or BSCL2 or PLIN2 or PLIN3 or FITM2 or FITM1 or CIDEA or PLIN4

33. RCR14836
   lipid droplet → 0.19 1,2-diacylglycerol-LD-TAG pool + 0.0014 1-acyl-PE pool + 0.0024 1-radyl-2-acyl-sn-glycero-3-phosphocholine + 0.0006 2-lysolecithin pool + 0.005 cholesterol + 0.34 cholesterol-ester pool + 0.005 fatty acid-LD-TG1 pool + 0.0008 O-1-alk-1-enyl-2-acyl-sn-glycero-3-phosphoethanolamine + 0.0092 PC-LD pool + 0.0034 PE-LD pool + 0.0016 PI pool + 0.0002 PS-LD pool + 0.0004 SM pool + 0.44 TAG-LD pool  (cytosol)
   Genes: PPP1CA or PPP1CB or PRKACB or PPP1CC or PRKACA or FABP4 or PRKACG

34. RCR90156
   0.003 cholesterol-ester pool + 0.374 PC-LD pool + 0.25 PE-LD pool + 0.106 PI pool + 0.082 PS-LD pool + 0.081 SM pool + 0.104 TAG-LD pool → intracellular lipids  (cytosol)
   Evidence: PMID 2065332

Boundary reactions, cytosol, leaves the system: protein; intracellular lipids; misc biomass metabolites.